A KEGG organism pathway
Organism: Aeromonas veronii B565 (Prokaryotes > Bacteria > other Gammaproteobacteria > Aeromonas) (part 6 of 9)
Genes are placed on KEGG's reference pathway by orthology. The organism may not use every step.

Further reactions
5'-Methylthioadenosine <=> S-Methyl-5-thio-D-ribose 1-phosphate. 5'-Methylthioadenosine + Orthophosphate <=> Adenine + S-Methyl-5-thio-D-ribose 1-phosphate (R01402, EC 2.4.2.28). Catalysed by purine-nucleoside/S-methyl-5'-thioadenosine phosphorylase / adenosine deaminase: B565_3767.
4-Methylthio-2-oxobutanoic acid <=> L-Methionine. 4-Methylthio-2-oxobutanoic acid + L-Glutamate <=> L-Methionine + 2-Oxoglutarate (R07396, EC 2.6.1.57). Catalysed by aromatic-amino-acid transaminase: B565_3541.
trans-Anhydromevalonate 5-phosphate <=> Isopentenyl phosphate. trans-Anhydromevalonate 5-phosphate <=> Isopentenyl phosphate + CO2 (R12895, EC 4.1.1.126). Catalysed by flavin prenyltransferase: B565_0676.
L-Lysine <=> D-Lysine (R00460, EC 5.1.1.10). Catalysed by amino-acid racemase: B565_0708; amino-acid racemase: B565_1395.
L-2-Aminoadipate <=> 2-Oxoadipate. L-2-Aminoadipate + 2-Oxoglutarate <=> 2-Oxoadipate + L-Glutamate (R01939, EC 2.6.1.39). Catalysed by 2-aminoadipate transaminase: B565_0864.
(R)-2-Hydroxyglutarate <=> 2-Oxoglutarate (R13036, EC 1.1.-.-). Catalysed by (R)-2-hydroxyglutarate dehydrogenase: B565_1551.
alpha-D-Glucose 6-phosphate <=> beta-D-Glucose 6-phosphate (R02739, EC 5.1.3.15, 5.3.1.9). Catalysed by glucose-6-phosphate 1-epimerase: B565_0628; glucose-6-phosphate isomerase: B565_3923.
2-Phosphoglycolate <=> Glycolate. 2-Phosphoglycolate + H2O <=> Glycolate + Orthophosphate (R01334, EC 3.1.3.18). Catalysed by phosphoglycolate phosphatase: B565_0975, B565_2005.
Glyoxylate + L-Glutamate <=> 2-Oxoglutarate + Glycine. Glycine + 2-Oxoglutarate <=> Glyoxylate + L-Glutamate (R00372, EC 2.6.1.-). Catalysed by 2-aminoadipate transaminase: B565_0864.
Glyoxylate <=> Glycine. L-Alanine + Glyoxylate <=> Pyruvate + Glycine (R00369, EC 2.6.1.-). Catalysed by 2-aminoadipate transaminase: B565_0864.
Uridine <=> alpha-D-Ribose 1-phosphate. Uridine + Orthophosphate <=> Uracil + alpha-D-Ribose 1-phosphate (R01876, EC 2.4.2.2, 2.4.2.3). Catalysed by uridine phosphorylase: B565_0992, B565_2721; purine/pyrimidine-nucleoside phosphorylase: B565_1831.
Cob(II)yrinate a,c diamide <=> Adenosyl cobyrinate a,c diamide. 2 ATP + 2 Cob(II)yrinate a,c diamide + [Reduced NADPH---hemoprotein reductase] <=> 2 Triphosphate + 2 Adenosyl cobyrinate a,c diamide + [Oxidized NADPH---hemoprotein reductase] (R12184, EC 2.5.1.17). Catalysed by cob(I)alamin adenosyltransferase: B565_0119, B565_2300.
Adenosyl cobyrinate hexaamide <=> Adenosyl cobinamide. ATP + Adenosyl cobyrinate hexaamide + (R)-1-Aminopropan-2-ol <=> ADP + Orthophosphate + Adenosyl cobinamide (R07302, EC 6.3.1.10). Catalysed by adenosylcobinamide-phosphate synthase: B565_1464.
Adenosyl cobyrinate hexaamide <=> Adenosyl cobinamide phosphate. Adenosyl cobyrinate hexaamide + D-1-Aminopropan-2-ol O-phosphate + ATP <=> Adenosyl cobinamide phosphate + ADP + Orthophosphate (R06529, EC 6.3.1.10). Catalysed by adenosylcobinamide-phosphate synthase: B565_1464.
5-Carboxy-2-pentenoyl-CoA <=> (3S)-3-Hydroxyadipyl-CoA. 5-Carboxy-2-pentenoyl-CoA + H2O <=> (3S)-3-Hydroxyadipyl-CoA (R06942, EC 4.2.1.17). Catalysed by 3-hydroxyacyl-CoA dehydrogenase / enoyl-CoA hydratase / 3-hydroxybutyryl-CoA epimerase: B565_2037; 3-hydroxyacyl-CoA dehydrogenase / enoyl-CoA hydratase / 3-hydroxybutyryl-CoA epimerase / enoyl-CoA isomerase: B565_3934.
(3S)-3-Hydroxyadipyl-CoA <=> 3-Oxoadipyl-CoA. (3S)-3-Hydroxyadipyl-CoA + NAD+ <=> 3-Oxoadipyl-CoA + NADH + H+ (R06941, EC 1.1.1.35). Catalysed by 3-hydroxyacyl-CoA dehydrogenase / enoyl-CoA hydratase / 3-hydroxybutyryl-CoA epimerase: B565_2037; 3-hydroxyacyl-CoA dehydrogenase / enoyl-CoA hydratase / 3-hydroxybutyryl-CoA epimerase / enoyl-CoA isomerase: B565_3934.
3-Oxoadipyl-CoA <=> Succinyl-CoA. Succinyl-CoA + Acetyl-CoA <=> CoA + 3-Oxoadipyl-CoA (R00829, EC 2.3.1.16). Catalysed by acetyl-CoA acyltransferase: B565_2038, B565_3935.
3,4-Dihydroxy-L-phenylalanine <=> 4,5-seco-Dopa. 3,4-Dihydroxy-L-phenylalanine + Oxygen <=> 4,5-seco-Dopa (R08836, EC 1.13.11.-). Catalysed by 4,5-DOPA dioxygenase extradiol: B565_2870.
Coproporphyrin III <=> Fe-coproporphyrin III. Fe-coproporphyrin III + 2 H+ <=> Coproporphyrin III + Fe2+ (R11329, EC 4.99.1.9). Catalysed by protoporphyrin/coproporphyrin ferrochelatase: B565_2269.
D-Fructose 6-phosphate <=> D-Mannose 6-phosphate. D-Mannose 6-phosphate <=> D-Fructose 6-phosphate (R00772, EC 5.3.1.8). Catalysed by mannose-6-phosphate isomerase: B565_1367.
Oxaloacetate <=> L-Aspartate. L-Aspartate + 2-Oxoglutarate <=> Oxaloacetate + L-Glutamate (R00355, EC 2.6.1.1). Catalysed by aspartate aminotransferase: B565_2496.
Pyruvate <=> L-Alanine. L-Alanine + 2-Oxoglutarate <=> Pyruvate + L-Glutamate (R00258, EC 2.6.1.2). Catalysed by alanine-synthesizing transaminase: B565_1290.
N-Acetyl-L-citrulline <=> L-Citrulline. N-Acetyl-L-citrulline + H2O <=> Acetate + L-Citrulline (R09107, EC 3.5.1.16). Catalysed by acetylornithine deacetylase: B565_0390.
Anthraniloyl-CoA <=> 2-Methylquinolin-4-ol. Anthraniloyl-CoA + 2 Malonyl-CoA <=> 2-Methylquinolin-4-ol + 3 CO2 + 3 CoA (R12049, EC 2.3.1.-). Catalysed by acyl carrier protein: B565_1997.
Indoleglycerol phosphate <=> Indole. Indoleglycerol phosphate <=> Indole + D-Glyceraldehyde 3-phosphate (R02340, EC 4.2.1.20). Catalysed by tryptophan synthase alpha chain: B565_2827; tryptophan synthase beta chain: B565_2826.
Acetate <=> Acetyl-CoA. ATP + Acetate + CoA <=> AMP + Diphosphate + Acetyl-CoA (R00235, EC 6.2.1.1). Catalysed by acetyl-CoA synthetase: B565_3237.
5,10-Methylenetetrahydrofolate <=> 5-Methyltetrahydrofolate. 5-Methyltetrahydrofolate + NAD+ <=> 5,10-Methylenetetrahydrofolate + NADH + H+ (R07168, EC 1.5.1.54). Catalysed by methylenetetrahydrofolate reductase (NADH): B565_0439.
Thiamin monophosphate <=> Thiamine. Thiamin monophosphate + H2O <=> Thiamine + Orthophosphate (R02135, EC 3.1.3.1, 3.1.3.100). Catalysed by alkaline phosphatase: B565_2557, B565_2558; ribosome biogenesis GTPase / thiamine phosphate phosphatase: B565_3282.
UDP-2-acetamido-4-dehydro-2,6-dideoxyglucose <=> UDP-2-acetamido-4-amino-2,4,6-trideoxy-alpha-D-glucose. UDP-2-acetamido-4-amino-2,4,6-trideoxy-alpha-D-glucose + 2-Oxoglutarate <=> UDP-2-acetamido-4-dehydro-2,6-dideoxyglucose + L-Glutamate (R04529, EC 2.6.1.34). Catalysed by UDP-4-amino-4,6-dideoxy-N-acetyl-beta-L-idosamine transaminase / UDP-N-acetylbacillosamine transaminase: B565_2794.
UDP-2-acetamido-4-(D-alanylamino)-2,4,6-trideoxy-alpha-D-mannopyranose <=> 2-Acetamido-4-(D-alanylamino)-2,4,6-trideoxy-D-mannopyranose. UDP-2-acetamido-4-(D-alanylamino)-2,4,6-trideoxy-alpha-D-mannopyranose + H2O <=> 2-Acetamido-4-(D-alanylamino)-2,4,6-trideoxy-D-mannopyranose + UDP (R12559, EC 3.6.1.-). Catalysed by UDP-2,4-diacetamido-2,4,6-trideoxy-beta-L-gulopyranose hydrolase / UDP-2-acetamido-4-(D-alanylamino)-2,4,6-trideoxy-alpha-D-mannopyranose hydrolase: B565_2790.
5,6-Dihydrouracil <=> 3-Ureidopropionate. 5,6-Dihydrouracil + H2O <=> 3-Ureidopropionate (R02269, EC 3.5.2.2). Catalysed by dihydropyrimidinase: B565_1850.
(R)-5,6-Dihydrothymine <=> (R)-3-Ureidoisobutyrate. (R)-5,6-Dihydrothymine + H2O <=> (R)-3-Ureidoisobutyrate (R03055, EC 3.5.2.2). Catalysed by dihydropyrimidinase: B565_1850.
Starch <=> Maltodextrin. Starch + n H2O <=> (n+1) Maltodextrin (R11261, EC 3.2.1.68). Catalysed by isoamylase: B565_0624, B565_1711.
L-Threonine <=> 2-Oxobutanoate. L-Threonine <=> 2-Oxobutanoate + Ammonia (R00996, EC 4.3.1.19). Catalysed by threonine dehydratase: B565_1139, B565_3837.
(Gal)1 (GlcNAc)2 (S)1 <=> (Gal)1 (GlcNAc)1 (S)1. G13074 + H2O <=> G01391 + N-Acetyl-D-glucosamine (R07809, EC 3.2.1.52). Catalysed by hexosaminidase: B565_1042, B565_2668.
(Gal)1 (GlcNAc)2 (S)2 <=> (Gal)1 (GlcNAc)1 (S)1. G13073 + H2O <=> G01391 + N-Acetyl-D-glucosamine 6-sulfate (R07810, EC 3.2.1.52). Catalysed by hexosaminidase: B565_1042, B565_2668.
Ammonia <=> L-Glutamine. ATP + L-Glutamate + Ammonia <=> ADP + Orthophosphate + L-Glutamine (R00253, EC 6.3.1.2). Catalysed by glutamine synthetase: B565_0129, B565_3816.
(2R)-3-Sulfolactate <=> 3-Sulfopyruvate. (2R)-3-Sulfolactate + NAD+ <=> 3-Sulfopyruvate + NADH + H+ (R07136, EC 1.1.1.37). Catalysed by malate dehydrogenase: B565_3497.
3-Oxopropanoate <=> Acetyl-CoA. 3-Oxopropanoate + CoA + NAD+ <=> Acetyl-CoA + CO2 + NADH + H+ (R00705, EC 1.2.1.18, 1.2.1.27). Catalysed by malonate-semialdehyde dehydrogenase (acetylating) / methylmalonate-semialdehyde dehydrogenase: B565_3828.
3-Oxopropanoate <=> Acetyl-CoA. 3-Oxopropanoate + CoA + NADP+ <=> Acetyl-CoA + CO2 + NADPH + H+ (R00706, EC 1.2.1.18). Catalysed by malonate-semialdehyde dehydrogenase (acetylating) / methylmalonate-semialdehyde dehydrogenase: B565_3828.
O-Phospho-L-homoserine <=> L-Threonine. O-Phospho-L-homoserine + H2O <=> L-Threonine + Orthophosphate (R01466, EC 4.2.3.1). Catalysed by threonine synthase: B565_2811.
Reduced FMN <=> FMN. Reduced FMN + NAD+ <=> FMN + NADH + H+ (R05705, EC 1.5.1.41). Catalysed by NAD(P)H-flavin reductase: B565_3964.
Ascorbate <=> L-Ascorbate 6-phosphate. Protein N(pi)-phospho-L-histidine + Ascorbate <=> Protein histidine + L-Ascorbate 6-phosphate (R07671, EC 2.7.1.194). Catalysed by ascorbate PTS system EIIA or EIIAB component: B565_3892; ascorbate PTS system EIIB component: B565_3893; ascorbate PTS system EIIC component: B565_3894.
(GalNAc)2 (GlcA)1 (S)1 <=> DWA-2. G13043 + H2O <=> DWA-2 + N-Acetylgalactosamine (R07824, EC 3.2.1.35). Catalysed by hyaluronoglucosaminidase: B565_2712.
1-Dephospho-KDO2-lipid A <=> 1-PEtN-KDO2-lipid A. Phosphatidylethanolamine + 1-Dephospho-KDO2-lipid A <=> Diacylglycerol + 1-PEtN-KDO2-lipid A (R12202, EC 2.7.8.43). Catalysed by lipid A ethanolaminephosphotransferase: B565_2673.
(Z)-3-Ureidoacrylate peracid <=> (Z)-3-Peroxyaminoacrylate. (Z)-3-Ureidoacrylate peracid + H2O <=> (Z)-3-Peroxyaminoacrylate + Carbamate (R09947, EC 3.5.1.110). Catalysed by ureidoacrylate peracid hydrolase: B565_0919.
L-Serine <=> Pyruvate. L-Serine <=> Pyruvate + Ammonia (R00220, EC 4.3.1.17, 4.3.1.19). Catalysed by L-serine dehydratase: B565_1828, B565_1830; threonine dehydratase: B565_1139, B565_3837.
8-Amino-7-(carboxyamino)nonanoate <=> Dethiobiotin. 8-Amino-7-(carboxyamino)nonanoate + ATP <=> Dethiobiotin + ADP + Orthophosphate (R12934, EC 6.3.3.3). Catalysed by dethiobiotin synthetase: B565_2694.
1D-myo-Inositol 3-phosphate <=> myo-Inositol. 1D-myo-Inositol 3-phosphate + H2O <=> myo-Inositol + Orthophosphate (R01187, EC 3.1.3.25). Catalysed by myo-inositol-1(or 4)-monophosphatase: B565_1469.
gamma-L-Glutamylputrescine <=> gamma-Glutamyl-gamma-aminobutyraldehyde. gamma-L-Glutamylputrescine + H2O + Oxygen <=> gamma-Glutamyl-gamma-aminobutyraldehyde + Ammonia + Hydrogen peroxide (R07415, EC 1.4.3.-). Catalysed by gamma-glutamylputrescine oxidase: B565_0762, B565_0940, B565_2857.
6-Phospho-D-gluconate <=> 2-Dehydro-3-deoxy-6-phospho-D-gluconate. 6-Phospho-D-gluconate <=> 2-Dehydro-3-deoxy-6-phospho-D-gluconate + H2O (R02036, EC 4.2.1.12). Catalysed by phosphogluconate dehydratase: B565_0162.
(S)-Malate <=> Pyruvate + CO2. (S)-Malate + NADP+ <=> Pyruvate + CO2 + NADPH + H+ (R00216, EC 1.1.1.40). Catalysed by malate dehydrogenase (oxaloacetate-decarboxylating)(NADP+): B565_0152.
2-Oxo-2,3-dihydrofuran-5-acetate <=> 3-Oxoadipate. 2-Oxo-2,3-dihydrofuran-5-acetate + H2O <=> 3-Oxoadipate (R02991, EC 3.1.1.24). Catalysed by 3-oxoadipate enol-lactonase: B565_1219.
sn-Glycerol 3-phosphate <=> 1-Acyl-sn-glycerol 3-phosphate. sn-Glycerol 3-phosphate + Acyl-CoA <=> 1-Acyl-sn-glycerol 3-phosphate + CoA (R00851, EC 2.3.1.15). Catalysed by glycerol-3-phosphate O-acyltransferase: B565_3884.
1-Acyl-sn-glycerol 3-phosphate <=> Phosphatidate. Phosphatidate + CoA <=> 1-Acyl-sn-glycerol 3-phosphate + Acyl-CoA (R02241, EC 2.3.1.51). Catalysed by 1-acyl-sn-glycerol-3-phosphate acyltransferase: B565_0529.
1,2-Diacyl-sn-glycerol <=> Triacylglycerol. Triacylglycerol + CoA <=> 1,2-Diacyl-sn-glycerol + Acyl-CoA (R02251, EC 2.3.1.20). Catalysed by wax synthase / diacylglycerol O-acyltransferase: B565_1978.
(S)-1-Pyrroline-5-carboxylate <=> L-Proline. L-Proline + NAD+ <=> (S)-1-Pyrroline-5-carboxylate + NADH + H+ (R01248, EC 1.5.1.2). Catalysed by pyrroline-5-carboxylate reductase: B565_3515.
3-(Methylthio)propanoate <=> 3-(Methylthio)propanoyl-CoA. ATP + 3-(Methylthio)propanoate + CoA <=> AMP + Diphosphate + 3-(Methylthio)propanoyl-CoA (R10820, EC 6.2.1.44). Catalysed by 3-(methylthio)propionyl---CoA ligase: B565_1871.
Prephenate <=> 3-(4-Hydroxyphenyl)pyruvate. Prephenate + NAD+ <=> 3-(4-Hydroxyphenyl)pyruvate + CO2 + NADH + H+ (R01728, EC 1.3.1.12). Catalysed by chorismate mutase / prephenate dehydrogenase: B565_1415.
Prephenate <=> L-Arogenate. Oxaloacetate + L-Arogenate <=> L-Aspartate + Prephenate (R01731, EC 2.6.1.57). Catalysed by aromatic-amino-acid transaminase: B565_3541.
L-Ornithine <=> D-Ornithine (R00672, EC 5.1.1.10). Catalysed by amino-acid racemase: B565_0708; amino-acid racemase: B565_1395.
Dihydrolipoylprotein <=> Enzyme N6-(dihydrolipoyl)lysine. Dihydrolipoylprotein + Lipoyl-carrier protein E2 <=> Glycine cleavage system H + Enzyme N6-(dihydrolipoyl)lysine (R12432, EC 2.3.1.204). Catalysed by lipoyl-[GcvH]:protein N-lipoyltransferase: B565_2939.
L-Arogenate <=> L-Phenylalanine. L-Arogenate <=> L-Phenylalanine + H2O + CO2 (R00691, EC 4.2.1.51). Catalysed by chorismate mutase / prephenate dehydratase: B565_3120.
N-Acetyl-D-glucosamine <=> N-Acetyl-D-glucosamine 6-phosphate. ATP + N-Acetyl-D-glucosamine <=> ADP + N-Acetyl-D-glucosamine 6-phosphate (R01201, EC 2.7.1.59). Catalysed by N-acetylglucosamine kinase: B565_2951.
L-Ornithine <=> Putrescine. L-Ornithine <=> Putrescine + CO2 (R00670, EC 4.1.1.17). Catalysed by ornithine decarboxylase: B565_2942, B565_3788.
Hexadecanoic acid <=> Palmitoyl-CoA. ATP + Hexadecanoic acid + CoA <=> AMP + Palmitoyl-CoA + Diphosphate (R01280, EC 6.2.1.3). Catalysed by long-chain-fatty-acid---CoA ligase: B565_1629, B565_1887, B565_3426.
Ubiquinone + NADH + H+ => Ubiquinol + NAD+. Ubiquinone + NADH + H+ + 4 H+ <=> Ubiquinol + NAD+ + 4 H+ (R11945, EC 7.1.1.2). Catalysed by NADH-quinone oxidoreductase subunit A: B565_2345; NADH-quinone oxidoreductase subunit B: B565_2346; NADH-quinone oxidoreductase subunit E: B565_2348; NADH-quinone oxidoreductase subunit F: B565_2349; NADH-quinone oxidoreductase subunit G: B565_2350; NADH-quinone oxidoreductase subunit H: B565_2351; NADH-quinone oxidoreductase subunit I: B565_2352; NADH-quinone oxidoreductase subunit J: B565_2353; NADH-quinone oxidoreductase subunit K: B565_2354; NADH-quinone oxidoreductase subunit L: B565_2355; NADH-quinone oxidoreductase subunit M: B565_2356; NADH-quinone oxidoreductase subunit N: B565_2357; NADH-quinone oxidoreductase subunit C/D: B565_2347.
D-Ribose 5-phosphate <=> 5-Phospho-alpha-D-ribose 1-diphosphate. ATP + D-Ribose 5-phosphate <=> AMP + 5-Phospho-alpha-D-ribose 1-diphosphate (R01049, EC 2.7.6.1). Catalysed by ribose-phosphate pyrophosphokinase: B565_0998.
2-Oxoadipate <=> Glutaryl-CoA. 2-Oxoadipate + CoA + NAD+ <=> Glutaryl-CoA + CO2 + NADH + H+ (R01933, EC 1.2.1.-). Catalysed by dihydrolipoyl dehydrogenase: B565_0366; 2-oxoglutarate dehydrogenase E2 component (dihydrolipoamide succinyltransferase): B565_1676.
Malonyl-[acyl-carrier protein] + Hexadecanoyl-[acp] <=> 3-Oxostearoyl-[acp]. Hexadecanoyl-[acp] + Malonyl-[acyl-carrier protein] <=> 3-Oxostearoyl-[acp] + Acyl-carrier protein + CO2 (R07762, EC 2.3.1.179, 2.3.1.41). Catalysed by 3-oxoacyl-[acyl-carrier-protein] synthase I: B565_1741; 3-oxoacyl-[acyl-carrier-protein] synthase II: B565_1996.
3-Oxostearoyl-[acp] <=> (3R)-3-Hydroxyoctadecanoyl-[acyl-carrier protein]. 3-Oxostearoyl-[acp] + NADPH + H+ <=> (3R)-3-Hydroxyoctadecanoyl-[acyl-carrier protein] + NADP+ (R07763, EC 1.1.1.100). Catalysed by 3-oxoacyl-[acyl-carrier protein] reductase: B565_1998, B565_2179.
(3R)-3-Hydroxyoctadecanoyl-[acyl-carrier protein] <=> (2E)-Octadecenoyl-[acp]. (3R)-3-Hydroxyoctadecanoyl-[acyl-carrier protein] <=> (2E)-Octadecenoyl-[acp] + H2O (R07764, EC 2.3.1.-, 4.2.1.-). Catalysed by 3-hydroxyacyl-[acyl-carrier-protein] dehydratase: B565_3044.
Octanoic acid <=> [Lipoyl-carrier protein E2]-N6-octanoyl-L-lysine. ATP + Octanoic acid + Lipoyl-carrier protein E2 <=> [Lipoyl-carrier protein E2]-N6-octanoyl-L-lysine + AMP + Diphosphate (R12429, EC 6.3.1.20). Catalysed by lipoate---protein ligase: B565_2741.
Retinol <=> Retinal. Retinol + NAD+ <=> Retinal + NADH + H+ (R02124, EC 1.1.1.1). Catalysed by S-(hydroxymethyl)glutathione dehydrogenase / alcohol dehydrogenase: B565_3859.
CoA <=> Acyl-carrier protein. CoA + Apo-[acyl-carrier protein] <=> Adenosine 3',5'-bisphosphate + Acyl-carrier protein (R01625, EC 2.7.8.-). Catalysed by 4'-phosphopantetheinyl transferase: B565_1302.
Acyl-carrier protein <=> Pantetheine 4'-phosphate. Acyl-carrier protein + H2O <=> Pantetheine 4'-phosphate + Apo-[acyl-carrier protein] (R01623, EC 3.1.4.14). Catalysed by acyl carrier protein phosphodiesterase: B565_1508.
Pantetheine 4'-phosphate <=> Dephospho-CoA. Dephospho-CoA + H2O <=> Pantetheine 4'-phosphate + AMP (R03036, EC 3.6.1.9). Catalysed by nucleoside triphosphate diphosphatase: B565_0688.
Acetoacetyl-CoA <=> Acetoacetate. ATP + Acetoacetate + CoA <=> AMP + Diphosphate + Acetoacetyl-CoA (R01357, EC 6.2.1.16). Catalysed by acetoacetyl-CoA synthetase: B565_3933.
(S)-3-Hydroxybutanoyl-CoA <=> (R)-3-Hydroxybutanoyl-CoA (R03276, EC 5.1.2.3). Catalysed by 3-hydroxyacyl-CoA dehydrogenase / enoyl-CoA hydratase / 3-hydroxybutyryl-CoA epimerase: B565_2037; 3-hydroxyacyl-CoA dehydrogenase / enoyl-CoA hydratase / 3-hydroxybutyryl-CoA epimerase / enoyl-CoA isomerase: B565_3934.
Crotonoyl-CoA <=> Butanoyl-CoA. Butanoyl-CoA + NAD+ <=> Crotonoyl-CoA + NADH + H+ (R01171, EC 1.3.1.44). Catalysed by enoyl-[acyl-carrier protein] reductase / trans-2-enoyl-CoA reductase (NAD+): B565_0041, B565_1289.
3-Oxopropanoate <=> beta-Alanine. L-Alanine + 3-Oxopropanoate <=> Pyruvate + beta-Alanine (R00907, EC 2.6.1.18). Catalysed by beta-alanine--pyruvate transaminase: B565_3829.
3-Oxopropanoate <=> beta-Alanine. beta-Alanine + 2-Oxoglutarate <=> 3-Oxopropanoate + L-Glutamate (R00908, EC 2.6.1.19). Catalysed by 4-aminobutyrate aminotransferase / (S)-3-amino-2-methylpropionate transaminase / 5-aminovalerate transaminase: B565_2860.
Propanoyl-CoA <=> Propanoyl phosphate. Propanoyl-CoA + Orthophosphate <=> Propanoyl phosphate + CoA (R00921, EC 2.3.1.8). Catalysed by phosphate acetyltransferase: B565_3348.
Propanoyl-CoA <=> 2-Methylacetoacetyl-CoA. Propanoyl-CoA + Acetyl-CoA <=> CoA + 2-Methylacetoacetyl-CoA (R00927, EC 2.3.1.16). Catalysed by acetyl-CoA acyltransferase: B565_2038, B565_3935.
Propanoyl-CoA <=> Enzyme N6-(S-propyldihydrolipoyl)lysine. Propanoyl-CoA + Enzyme N6-(dihydrolipoyl)lysine <=> CoA + Enzyme N6-(S-propyldihydrolipoyl)lysine (R10998, EC 2.3.1.168). Catalysed by 2-oxoisovalerate dehydrogenase E2 component (dihydrolipoyl transacylase): B565_2629.
Fumarate <=> L-Aspartate. L-Aspartate <=> Fumarate + Ammonia (R00490, EC 4.3.1.1). Catalysed by aspartate ammonia-lyase: B565_3394.
L-Glutamate <=> L-Glutamine. L-Glutamine + H2O <=> L-Glutamate + Ammonia (R00256, EC 3.5.1.2, 6.3.5.5). Catalysed by glutaminase: B565_0868; carbamoyl-phosphate synthase large subunit: B565_1413; carbamoyl-phosphate synthase small subunit: B565_1412.
L-Glutamate <=> D-Glutamate (R00260, EC 5.1.1.3). Catalysed by glutamate racemase: B565_0053.
2-Oxoglutarate <=> L-Glutamate. 2 L-Glutamate + NADP+ <=> L-Glutamine + 2-Oxoglutarate + NADPH + H+ (R00114, EC 1.4.1.13). Catalysed by glutamate synthase (NADPH) large chain: B565_2406; glutamate synthase (NADPH) small chain: B565_2407.
L-Glutamate <=> (S)-1-Pyrroline-5-carboxylate. (S)-1-Pyrroline-5-carboxylate + NAD+ + 2 H2O <=> L-Glutamate + NADH + H+ (R00707, EC 1.2.1.88). Catalysed by RHH-type transcriptional regulator, proline utilization regulon repressor / proline dehydrogenase / delta 1-pyrroline-5-carboxylate dehydrogenase: B565_0755.
2-Oxoglutarate <=> L-Glutamate. L-Glutamate + NAD+ + H2O <=> 2-Oxoglutarate + Ammonia + NADH + H+ (R00243, EC 1.4.1.2). Catalysed by glutamate dehydrogenase: B565_1958.
(4R)-4-Hydroxy-2-oxoglutarate <=> L-erythro-4-Hydroxyglutamate. L-erythro-4-Hydroxyglutamate + 2-Oxoglutarate <=> (4R)-4-Hydroxy-2-oxoglutarate + L-Glutamate (R05052, EC 2.6.1.1). Catalysed by aspartate aminotransferase: B565_2496.
L-erythro-4-Hydroxyglutamate <=> L-1-Pyrroline-3-hydroxy-5-carboxylate. L-1-Pyrroline-3-hydroxy-5-carboxylate + NAD+ + 2 H2O <=> L-erythro-4-Hydroxyglutamate + NADH + H+ (R04444, EC 1.2.1.88). Catalysed by RHH-type transcriptional regulator, proline utilization regulon repressor / proline dehydrogenase / delta 1-pyrroline-5-carboxylate dehydrogenase: B565_0755.
L-erythro-4-Hydroxyglutamate <=> L-1-Pyrroline-3-hydroxy-5-carboxylate. L-1-Pyrroline-3-hydroxy-5-carboxylate + NADP+ + 2 H2O <=> L-erythro-4-Hydroxyglutamate + NADPH + H+ (R04445, EC 1.2.1.88). Catalysed by RHH-type transcriptional regulator, proline utilization regulon repressor / proline dehydrogenase / delta 1-pyrroline-5-carboxylate dehydrogenase: B565_0755.
L-erythro-4-Hydroxyglutamate <=> L-4-Hydroxyglutamate semialdehyde. L-erythro-4-Hydroxyglutamate + NADH + H+ <=> L-4-Hydroxyglutamate semialdehyde + NAD+ + H2O (R05051, EC 1.2.1.88). Catalysed by RHH-type transcriptional regulator, proline utilization regulon repressor / proline dehydrogenase / delta 1-pyrroline-5-carboxylate dehydrogenase: B565_0755.
Pyridoxine <=> Pyridoxine phosphate. ATP + Pyridoxine <=> ADP + Pyridoxine phosphate (R01909, EC 2.7.1.35). Catalysed by pyridoxine kinase: B565_1663, B565_3002.
Pyridoxine <=> Pyridoxine phosphate. Pyridoxine + Orthophosphate <=> Pyridoxine phosphate + H2O (R01911, EC 3.1.3.74). Catalysed by sugar-phosphatase / pyridoxal phosphatase: B565_0023.
Glycine <=> L-2-Amino-3-oxobutanoic acid. Acetyl-CoA + Glycine <=> CoA + L-2-Amino-3-oxobutanoic acid (R00371, EC 2.3.1.29). Catalysed by glycine C-acetyltransferase: B565_0062.
L-Threonine <=> L-2-Amino-3-oxobutanoic acid. L-Threonine + NAD+ <=> L-2-Amino-3-oxobutanoic acid + NADH + H+ (R01465, EC 1.1.1.103). Catalysed by threonine 3-dehydrogenase: B565_0061.
Ammonia <=> Hydroxylamine. Ammonia + NAD+ + H2O <=> Hydroxylamine + NADH + H+ (R00143, EC 1.7.99.1). Catalysed by hydroxylamine reductase: B565_0681.
Ammonia <=> Carbamoyl phosphate. ATP + Ammonia + HCO3- <=> ADP + Carbamoyl phosphate + H2O (R00150, EC 2.7.2.2). Catalysed by carbamate kinase: B565_1851, B565_3790.
Acetate <=> Acetyl adenylate. ATP + Acetate <=> Diphosphate + Acetyl adenylate (R00316, EC 6.2.1.1). Catalysed by acetyl-CoA synthetase: B565_3237.
Acetyl adenylate <=> Acetyl-CoA. Acetyl adenylate + CoA <=> AMP + Acetyl-CoA (R00236, EC 6.2.1.1). Catalysed by acetyl-CoA synthetase: B565_3237.
Acetaldehyde <=> Acetate. Acetaldehyde + NADP+ + H2O <=> Acetate + NADPH + H+ (R00711, EC 1.2.1.-). Catalysed by aldehyde dehydrogenase: B565_2959.
Acetaldehyde <=> Phosphonoacetaldehyde. Phosphonoacetaldehyde + H2O <=> Acetaldehyde + Orthophosphate (R00747, EC 3.11.1.1). Catalysed by phosphonoacetaldehyde hydrolase: B565_1687.
Acetyl phosphate <=> Acetate. Acetyl phosphate + H2O <=> Acetate + Orthophosphate (R00317, EC 3.6.1.7). Catalysed by acylphosphatase: B565_1896.
Pyruvate <=> Acetyl-CoA. Acetyl-CoA + Formate <=> CoA + Pyruvate (R00212, EC 2.3.1.54). Catalysed by formate C-acetyltransferase: B565_1142, B565_1647.
Pyruvate <=> (R)-Lactate. (R)-Lactate + NAD+ <=> Pyruvate + NADH + H+ (R00704, EC 1.1.1.28). Catalysed by D-lactate dehydrogenase: B565_0124.
Pyruvate <=> L-Cysteine. L-Cysteine + H2O <=> Hydrogen sulfide + Pyruvate + Ammonia (R00782, EC 4.4.1.13). Catalysed by cysteine-S-conjugate beta-lyase: B565_1018, B565_1179, B565_3637.
L-Cystine <=> Thiocysteine. L-Cystine + H2O <=> Pyruvate + Ammonia + Thiocysteine (R02408, EC 4.4.1.13). Catalysed by cysteine-S-conjugate beta-lyase: B565_1018, B565_1179, B565_3637.
L-Cysteate <=> 3-Sulfopyruvate. L-Cysteate + 2-Oxoglutarate <=> 3-Sulfopyruvate + L-Glutamate (R02433, EC 2.6.1.1). Catalysed by aspartate aminotransferase: B565_2496.
D-Alanine <=> D-Alanyl-D-alanine. ATP + 2 D-Alanine <=> ADP + Orthophosphate + D-Alanyl-D-alanine (R01150, EC 6.3.2.4). Catalysed by D-alanine-D-alanine ligase: B565_2245.
L-Cysteine <=> D-Cysteine (R00903, EC 5.1.1.10). Catalysed by amino-acid racemase: B565_0708; amino-acid racemase: B565_1395.
3-Sulfinylpyruvate <=> 3-Sulfino-L-alanine. 3-Sulfino-L-alanine + 2-Oxoglutarate <=> 3-Sulfinylpyruvate + L-Glutamate (R02619, EC 2.6.1.1). Catalysed by aspartate aminotransferase: B565_2496.
L-Cysteine + [Enzyme]-cysteine <=> [Enzyme]-S-sulfanylcysteine. [Enzyme]-cysteine + L-Cysteine <=> [Enzyme]-S-sulfanylcysteine + L-Alanine (R07460, EC 2.8.1.7). Catalysed by cysteine desulfurase: B565_2380.
3-Sulfino-L-alanine <=> Hypotaurine. 3-Sulfino-L-alanine <=> Hypotaurine + CO2 (R02466, EC 4.1.1.15). Catalysed by glutamate decarboxylase: B565_0798.
Taurine <=> L-Cysteate. L-Cysteate <=> Taurine + CO2 (R01682, EC 4.1.1.15). Catalysed by glutamate decarboxylase: B565_0798.
Mercaptopyruvate <=> L-Cysteine. L-Cysteine + 2-Oxoglutarate <=> Mercaptopyruvate + Glutamate (R00896, EC 2.6.1.1). Catalysed by aspartate aminotransferase: B565_2496.
Methylglyoxal <=> Hydroxyacetone. Methylglyoxal + NADPH + H+ <=> Hydroxyacetone + NADP+ (R02528, EC 1.1.1.-). Catalysed by NADP-dependent alcohol dehydrogenase: B565_0464, B565_3777.
Phosphoenolpyruvate <=> Pyruvate. Nucleoside triphosphate + Pyruvate <=> NDP + Phosphoenolpyruvate (R02320, EC 2.7.1.40). Catalysed by pyruvate kinase: B565_1094, B565_2872.
Oxaloacetate <=> L-Aspartate. L-Aspartate + H2O + Oxygen <=> Oxaloacetate + Ammonia + Hydrogen peroxide (R00357, EC 1.4.3.16). Catalysed by L-aspartate oxidase: B565_0774.
Glyoxylate <=> Glycolate. Glycolate + NAD+ <=> Glyoxylate + NADH + H+ (R00717, EC 1.1.1.29). Catalysed by glycerate dehydrogenase: B565_0926.
2-Oxoglutarate <=> Succinyl-CoA. 2-Oxoglutarate + CoA + NAD+ <=> Succinyl-CoA + CO2 + NADH + H+ (R08549, EC 1.2.1.105). Catalysed by 2-oxoglutarate dehydrogenase E1 component: B565_1675; dihydrolipoyl dehydrogenase: B565_0366; 2-oxoglutarate dehydrogenase E2 component (dihydrolipoamide succinyltransferase): B565_1676.
D-Glutamate <=> D-Glutamine. D-Glutamine + H2O <=> D-Glutamate + Ammonia (R01579, EC 3.5.1.2). Catalysed by glutaminase: B565_0868.
L-Glutamine <=> D-Glutamine (R00579, EC 5.1.1.10). Catalysed by amino-acid racemase: B565_0708; amino-acid racemase: B565_1395.
2-Methylprop-2-enoyl-CoA <=> (S)-3-Hydroxyisobutyryl-CoA. 2-Methylprop-2-enoyl-CoA + H2O <=> (S)-3-Hydroxyisobutyryl-CoA (R04224, EC 4.2.1.17). Catalysed by 3-hydroxyacyl-CoA dehydrogenase / enoyl-CoA hydratase / 3-hydroxybutyryl-CoA epimerase: B565_2037; 3-hydroxyacyl-CoA dehydrogenase / enoyl-CoA hydratase / 3-hydroxybutyryl-CoA epimerase / enoyl-CoA isomerase: B565_3934.
(S)-3-Hydroxyisobutyrate <=> (S)-Methylmalonate semialdehyde. (S)-3-Hydroxyisobutyrate + NAD+ <=> (S)-Methylmalonate semialdehyde + NADH + H+ (R05066, EC 1.1.1.31). Catalysed by 3-hydroxyisobutyrate dehydrogenase: B565_2180.
(S)-Methylmalonate semialdehyde <=> Propanoyl-CoA. (S)-Methylmalonate semialdehyde + CoA + NAD+ <=> Propanoyl-CoA + CO2 + NADH + H+ (R00935, EC 1.2.1.27). Catalysed by malonate-semialdehyde dehydrogenase (acetylating) / methylmalonate-semialdehyde dehydrogenase: B565_3828.
(S)-Methylmalonate semialdehyde <=> L-3-Aminoisobutanoate. L-Alanine + (S)-Methylmalonate semialdehyde <=> Pyruvate + L-3-Aminoisobutanoate (R04187, EC 2.6.1.18). Catalysed by beta-alanine--pyruvate transaminase: B565_3829.

The pathway described above: Metabolic pathways - Aeromonas veronii B565
KEGG pathway avr01100
